M_mar (marichards/methanococcus): Reactions with no subsystem (part 2 of 2)
Organism: an organism or community that the file does not name
207 reactions and 83 genes.

reaction | equation | compartment | EC | gene rule | PMID
7-methyl-trans-oct-2-enoyl-ACP:NADP+ oxidoreductase (A-specific) | H + NADPH + 7-methyl-trans-oct-2-enoyl-ACP => NADP + 7-methyl-octanoyl-ACP | cytosol | 1.3.1.0 | unknown gene | -
7-methyl-octanoyl-ACP:malonyl-[acyl-carrier-protein] C-acyltransferase (decarboxylating) | H + Malonyl-acyl-carrierprotein- + 7-methyl-octanoyl-ACP => CO2 + ACP + 9-methyl-3-oxo-decanoyl-ACP | cytosol | 2.3.1.0 | fig|267377.1.peg.1211 | -
9-methyl-3-oxo-decanoyl-ACP:NADP+ oxidoreductase | H + NADPH + 9-methyl-3-oxo-decanoyl-ACP => NADP + 9-methyl-3-hydroxy-decanoyl-ACP | cytosol | 1.1.1.0 | unknown gene | -
9-methyl-3-hydroxy-decanoyl-ACP hydro-lyase | 9-methyl-3-hydroxy-decanoyl-ACP => H2O + 9-methyl-trans-dec-2-enoyl-ACP | cytosol | 4.2.1.0 | unknown gene | -
9-methyl-trans-dec-2-enoyl-ACP:NADP+ oxidoreductase (A-specific) | H + NADPH + 9-methyl-trans-dec-2-enoyl-ACP => NADP + 9-methyl-decanoyl-ACP | cytosol | 1.3.1.0 | unknown gene | -
9-methyl-decanoyl-ACP:malonyl-[acyl-carrier-protein] C-acyltransferase (decarboxylating) | H + Malonyl-acyl-carrierprotein- + 9-methyl-decanoyl-ACP => CO2 + ACP + 11-methyl-3-oxo-dodecanoyl-ACP | cytosol | 2.3.1.0 | fig|267377.1.peg.1211 | -
11-methyl-3-oxo-dodecanoyl-ACP:NADP+ oxidoreductase | H + NADPH + 11-methyl-3-oxo-dodecanoyl-ACP => NADP + 11-methyl-3-hydroxy-dodecanoyl-ACP | cytosol | 1.1.1.0 | unknown gene | -
11-methyl-3-hydroxy-dodecanoyl-ACP hydro-lyase | 11-methyl-3-hydroxy-dodecanoyl-ACP => H2O + 11-methyl-trans-dodec-2-enoyl-ACP | cytosol | 4.2.1.0 | unknown gene | -
11-methyl-trans-dodec-2-enoyl-ACP:NADP+ oxidoreductase (A-specific) | H + NADPH + 11-methyl-trans-dodec-2-enoyl-ACP => NADP + 11-methyl-dodecanoyl-ACP | cytosol | 1.3.1.0 | unknown gene | -
11-methyl-dodecanoyl-ACP:malonyl-[acyl-carrier-protein] C-acyltransferase (decarboxylating) | H + Malonyl-acyl-carrierprotein- + 11-methyl-dodecanoyl-ACP => CO2 + ACP + 13-methyl-3-oxo-tetra-decanoyl-ACP | cytosol | 2.3.1.0 | fig|267377.1.peg.1211 | -
13-methyl-3-oxo-tetra-decanoyl-ACP:NADP+ oxidoreductase | H + NADPH + 13-methyl-3-oxo-tetra-decanoyl-ACP => NADP + 13-methyl-3-hydroxy-tetra-decanoyl-ACP | cytosol | 1.1.1.0 | unknown gene | -
13-methyl-3-hydroxy-tetra-decanoyl-ACP hydro-lyase | 13-methyl-3-hydroxy-tetra-decanoyl-ACP => H2O + 13-methyl-trans-tetra-dec-2-enoyl-ACP | cytosol | 4.2.1.0 | unknown gene | -
13-methyl-trans-tetra-dec-2-enoyl-ACP:NADP+ oxidoreductase (A-specific) | H + NADPH + 13-methyl-trans-tetra-dec-2-enoyl-ACP => NADP + 13-methyl-tetra-decanoyl-ACP | cytosol | 1.3.1.0 | unknown gene | -
13-methyl-tetra-decanoyl-ACP:malonyl-[acyl-carrier-protein] C-acyltransferase (decarboxylating) | H + Malonyl-acyl-carrierprotein- + 13-methyl-tetra-decanoyl-ACP => CO2 + ACP + 15-methyl-3-oxo-hexa-decanoyl-ACP | cytosol | 2.3.1.0 | fig|267377.1.peg.1211 | -
15-methyl-3-oxo-hexa-decanoyl-ACP:NADP+ oxidoreductase | H + NADPH + 15-methyl-3-oxo-hexa-decanoyl-ACP => NADP + 15-methyl-3-hydroxy-hexa-decanoyl-ACP | cytosol | 1.1.1.0 | unknown gene | -
15-methyl-3-hydroxy-hexa-decanoyl-ACP hydro-lyase | 15-methyl-3-hydroxy-hexa-decanoyl-ACP => H2O + 15-methyl-trans-hexa-dec-2-enoyl-ACP | cytosol | 4.2.1.0 | unknown gene | -
15-methyl-trans-hexa-dec-2-enoyl-ACP:NAD+ oxidoreductase (A-specific) | H + NADH + 15-methyl-trans-hexa-dec-2-enoyl-ACP => NAD + 15-methyl-hexa-decanoyl-ACP | cytosol | 1.3.1.0 | unknown gene | -
15-methyl-hexa-decanoyl-ACP:[acyl-carrier-protein] transferase | CoA + 15-methyl-hexa-decanoyl-ACP => Iso C170 CoA C38H64N7O17P3S1 + ACP | cytosol | 2.3.1.0 | unknown gene | -
2-methylbutanoyl-CoA:[acyl-carrier-protein] transferase | ACP + 2-Methylbutyryl-CoA => CoA + 2-methylbutyryl-ACP | cytosol | 2.3.1.0 | unknown gene | -
4-methyl-3-oxo-hexanoyl-ACP:malonyl-[acyl-carrier-protein] C-acyltransferase (decarboxylating) | H + Malonyl-acyl-carrierprotein- + 2-methylbutyryl-ACP => CO2 + ACP + 4-methyl-3-oxo-hexanoyl-ACP | cytosol | 2.3.1.0 | fig|267377.1.peg.1211 | -
4-methyl-3-oxo-hexanoyl-ACP:NADP+ oxidoreductase | H + NADPH + 4-methyl-3-oxo-hexanoyl-ACP => NADP + 4-methyl-3-hydroxy-hexanoyl-ACP | cytosol | 1.1.1.0 | unknown gene | -
4-methyl-3-hydroxy-hexanoyl-ACP hydro-lyase | 4-methyl-3-hydroxy-hexanoyl-ACP => H2O + 4-methyl-trans-hex-2-enoyl-ACP | cytosol | 4.2.1.0 | unknown gene | -
4-methyl-trans-hex-2-enoyl-ACP:NADP+ oxidoreductase (A-specific) | H + NADPH + 4-methyl-trans-hex-2-enoyl-ACP => NADP + 4-methyl-hexanoyl-ACP | cytosol | 1.3.1.0 | unknown gene | -
4-methyl-hexanoyl-ACP:malonyl-[acyl-carrier-protein] C-acyltransferase (decarboxylating) | H + Malonyl-acyl-carrierprotein- + 4-methyl-hexanoyl-ACP => CO2 + ACP + 6-methyl-3-oxo-octanoyl-ACP | cytosol | 2.3.1.0 | fig|267377.1.peg.1211 | -
6-methyl-3-oxo-octanoyl-ACP:NADP+ oxidoreductase | H + NADPH + 6-methyl-3-oxo-octanoyl-ACP => NADP + 6-methyl-3-hydroxy-octanoyl-ACP | cytosol | 1.1.1.0 | unknown gene | -
6-methyl-3-hydroxy-octanoyl-ACP hydro-lyase | 6-methyl-3-hydroxy-octanoyl-ACP => H2O + 6-methyl-trans-oct-2-enoyl-ACP | cytosol | 4.2.1.0 | unknown gene | -
6-methyl-trans-oct-2-enoyl-ACP:NADP+ oxidoreductase (A-specific) | H + NADPH + 6-methyl-trans-oct-2-enoyl-ACP => NADP + 6-methyl-octanoyl-ACP | cytosol | 1.3.1.0 | unknown gene | -
6-methyl-octanoyl-ACP:malonyl-[acyl-carrier-protein] C-acyltransferase (decarboxylating) | H + Malonyl-acyl-carrierprotein- + 6-methyl-octanoyl-ACP => CO2 + ACP + 8-methyl-3-oxo-decanoyl-ACP | cytosol | 2.3.1.0 | fig|267377.1.peg.1211 | -
8-methyl-3-oxo-decanoyl-ACP:NADP+ oxidoreductase | H + NADPH + 8-methyl-3-oxo-decanoyl-ACP => NADP + 8-methyl-3-hydroxy-decanoyl-ACP | cytosol | 1.1.1.0 | unknown gene | -
8-methyl-3-hydroxy-decanoyl-ACP hydro-lyase | 8-methyl-3-hydroxy-decanoyl-ACP => H2O + 8-methyl-trans-dec-2-enoyl-ACP | cytosol | 4.2.1.0 | unknown gene | -
8-methyl-trans-dec-2-enoyl-ACP:NADP+ oxidoreductase (A-specific) | H + NADPH + 8-methyl-trans-dec-2-enoyl-ACP => NADP + 8-methyl-decanoyl-ACP | cytosol | 1.3.1.0 | unknown gene | -
8-methyl-decanoyl-ACP:malonyl-[acyl-carrier-protein] C-acyltransferase (decarboxylating) | H + Malonyl-acyl-carrierprotein- + 8-methyl-decanoyl-ACP => CO2 + ACP + 10-methyl-3-oxo-dodecanoyl-ACP | cytosol | 2.3.1.0 | fig|267377.1.peg.1211 | -
10-methyl-3-oxo-dodecanoyl-ACP:NADP+ oxidoreductase | H + NADPH + 10-methyl-3-oxo-dodecanoyl-ACP => NADP + 10-methyl-3-hydroxy-dodecanoyl-ACP | cytosol | 1.1.1.0 | unknown gene | -
10-methyl-3-hydroxy-dodecanoyl-ACP hydro-lyase | 10-methyl-3-hydroxy-dodecanoyl-ACP => H2O + 10-methyl-trans-dodec-2-enoyl-ACP | cytosol | 4.2.1.0 | unknown gene | -
10-methyl-trans-dodec-2-enoyl-ACP:NADP+ oxidoreductase (A-specific) | H + NADPH + 10-methyl-trans-dodec-2-enoyl-ACP => NADP + 10-methyl-dodecanoyl-ACP | cytosol | 1.3.1.0 | unknown gene | -
10-methyl-dodecanoyl-ACP:malonyl-[acyl-carrier-protein] C-acyltransferase (decarboxylating) | H + Malonyl-acyl-carrierprotein- + 10-methyl-dodecanoyl-ACP => CO2 + ACP + 12-methyl-3-oxo-tetra-decanoyl-ACP | cytosol | 2.3.1.0 | fig|267377.1.peg.1211 | -
12-methyl-3-oxo-tetra-decanoyl-ACP:NADP+ oxidoreductase | H + NADPH + 12-methyl-3-oxo-tetra-decanoyl-ACP => NADP + 12-methyl-3-hydroxy-tetra-decanoyl-ACP | cytosol | 1.1.1.0 | unknown gene | -
12-methyl-3-hydroxy-tetra-decanoyl-ACP hydro-lyase | 12-methyl-3-hydroxy-tetra-decanoyl-ACP => H2O + 12-methyl-trans-tetra-dec-2-enoyl-ACP | cytosol | 4.2.1.0 | unknown gene | -
12-methyl-trans-tetra-dec-2-enoyl-ACP:NADP+ oxidoreductase (A-specific) | H + NADPH + 12-methyl-trans-tetra-dec-2-enoyl-ACP => NADP + 12-methyl-tetra-decanoyl-ACP | cytosol | 1.3.1.0 | unknown gene | -
12-methyl-tetra-decanoyl-ACP:malonyl-[acyl-carrier-protein] C-acyltransferase (decarboxylating) | H + Malonyl-acyl-carrierprotein- + 12-methyl-tetra-decanoyl-ACP => CO2 + ACP + 14-methyl-3-oxo-hexa-decanoyl-ACP | cytosol | 2.3.1.0 | fig|267377.1.peg.1211 | -
14-methyl-3-oxo-hexa-decanoyl-ACP:NADP+ oxidoreductase | H + NADPH + 14-methyl-3-oxo-hexa-decanoyl-ACP => NADP + 14-methyl-3-hydroxy-hexa-decanoyl-ACP | cytosol | 1.1.1.0 | unknown gene | -
14-methyl-3-hydroxy-hexa-decanoyl-ACP hydro-lyase | 14-methyl-3-hydroxy-hexa-decanoyl-ACP => H2O + 14-methyl-trans-hexa-dec-2-enoyl-ACP | cytosol | 4.2.1.0 | unknown gene | -
14-methyl-trans-hexa-dec-2-enoyl-ACP:NAD+ oxidoreductase (A-specific) | H + NADH + 14-methyl-trans-hexa-dec-2-enoyl-ACP => NAD + 14-methyl-hexa-decanoyl-ACP | cytosol | 1.3.1.0 | unknown gene | -
14-methyl-hexa-decanoyl-ACP:[acyl-carrier-protein] transferase | CoA + 14-methyl-hexa-decanoyl-ACP => Anteiso C170 CoA C38H64N7O17P3S1 + ACP | cytosol | 2.3.1.0 | unknown gene | -
tetradecanoyl-ACP:[acyl-carrier-protein] transferase | Myristoyl-CoA + ACP => CoA + Myristoyl-ACP | cytosol | - | unknown gene | -
3-methylbutanoyl-CoA:[acyl-carrier-protein] transferase | ACP + Isovaleryl-CoA => CoA + isovaleryl-ACP | cytosol | 2.3.1.0 | unknown gene | -
3-methylbutanoyl-ACP:malonyl-[acyl-carrier-protein] C-acyltransferase (decarboxylating) | H + Malonyl-acyl-carrierprotein- + isovaleryl-ACP => CO2 + ACP + 5-methyl-3-oxo-hexanoyl-ACP | cytosol | 2.3.1.0 | fig|267377.1.peg.1211 | -
5-methyl-3-oxo-hexanoyl-ACP:NADP+ oxidoreductase | H + NADPH + 5-methyl-3-oxo-hexanoyl-ACP => NADP + 5-methyl-3-hydroxy-hexanoyl-ACP | cytosol | 1.1.1.0 | unknown gene | -
5-methyl-3-hydroxy-hexanoyl-ACP hydro-lyase | 5-methyl-3-hydroxy-hexanoyl-ACP => H2O + 5-methyl-trans-hex-2-enoyl-ACP | cytosol | 4.2.1.0 | unknown gene | -
5-methyl-trans-hex-2-enoyl-ACP:NADP+ oxidoreductase (A-specific) | H + NADPH + 5-methyl-trans-hex-2-enoyl-ACP => NADP + 5-methyl-hexanoyl-ACP | cytosol | 1.3.1.0 | unknown gene | -
EC 1.2.1 | CO2 + Acetyl-CoA + NADH <=> CoA + NAD + Pyruvate | cytosol | - | - | -
2-Acetolactate pyruvate-lyase (carboxylating) | ALCTT + TPP <=> Pyruvate + 2-Hydroxyethyl-ThPP | cytosol | 2.2.1.6 | fig|267377.1.peg.651 and fig|267377.1.peg.650 | -
(S)-2-Aceto-2-hydroxybutanoate pyruvate-lyase (carboxylating) | 2-Hydroxyethyl-ThPP + 2-Oxobutyrate <=> 2-Aceto-2-hydroxybutanoate + TPP | cytosol | 2.2.1.6 | fig|267377.1.peg.651 and fig|267377.1.peg.650 | -
isochorismate:2-oxoglutarate:cyclodienyltransferase(decarboxylating, | CO2 + Pyruvate + SHCHC => H + 2-Oxoglutarate + Isochorismate | cytosol | 2.5.1.64, 4.1.1.71, 4.1.3.- | unknown gene | -
2-oxoglutarate synthase (rev) | H + CO2 + Reducedferredoxin + Succinyl-CoA <=> CoA + 2-Oxoglutarate + Oxidizedferredoxin | cytosol | 1.2.7.3 | fig|267377.1.peg.1687 or (fig|267377.1.peg.1316 or fig|267377.1.peg.305) or (fig|267377.1.peg.306 or fig|267377.1.peg.3) or fig|267377.1.peg.1315 | -
Formylmethanofuran:(NAD) oxidoreductase | H2O + Oxidizedferredoxin + Formylmethanofuran <=> H + CO2 + Reducedferredoxin + Methanofuran | cytosol | 1.2.99.5 | ((fig|267377.1.peg.1249 or fig|267377.1.peg.70) and fig|267377.1.peg.1247) or (fig|267377.1.peg.510 and fig|267377.1.peg.510 and (fig|267377.1.peg.511 or fig|267377.1.peg.512)) or unknown genes and (fig|267377.1.peg.509 or fig|267377.1.peg.1248)) | -
nitrogen fixation | 16 H2O [cytosol] + 16 ATP [cytosol] + 8 H [extracellular space] + 8 Reducedferredoxin [cytosol] + N2 [cytosol] <=> 6 H [cytosol] + 16 Phosphate [cytosol] + 16 ADP [cytosol] + 2 NH3 [cytosol] + 8 Oxidizedferredoxin [cytosol] + H2 [cytosol] | several | - | - | -
HdrABC | Oxidizedferredoxin + CoM-S-S-CoB + 2 H2 => 2 H + Reducedferredoxin + CoM + HTP | cytosol | - | - | -
anteisopentadecanoyl-lipoteichoic acid synthesis (n=24), linked, N-acetylglucosamine substituted | 24 UDP-N-acetylglucosamine + Anteisopentadecanoyllipoteichoic_acid_n=24__linked__unsubstituted <=> 24 UDP + Anteisopentadecanoyllipoteichoic_acid_n=24__linked__N-acetyl-D-glucosamine | cytosol | 2.7.8.- | fig|267377.1.peg.1423 | -
anteisopentadecanoyl-phosphatidate cytidylyltransferase | CTP + 1_2-dianteisopentadecanoyl-sn-glycerol_3-phosphate <=> CDP-1_2-dianteisopentadecanoylglycerol + PPi | cytosol | 2.7.7.41 | fig|267377.1.peg.1698 | -
anteisopentadecanoyl-CDPdiacylglycerol-serine O-phosphatidyltransferase | L-Serine + CDP-1_2-dianteisopentadecanoylglycerol => H + Dianteisopentadecanoylphosphatidylserine + CMP | cytosol | 2.7.8.8 | fig|267377.1.peg.1171 | -
CDP-diacylglycerol synthetase (n-C16:1) | CTP + 1_2-dihexadec-9-enoyl-sn-glycerol_3-phosphate <=> PPi + CDP-1_2-dihexadec-9-enoylglycerol | cytosol | 2.7.7.41 | fig|267377.1.peg.1698 | -
Phosphatidylserine syntase (n-C16:1) | L-Serine + CDP-1_2-dihexadec-9-enoylglycerol => H + CMP + phosphatidylserine_dihexadec-9-enoyl | cytosol | 2.7.8.8 | fig|267377.1.peg.1171 | -
fatty-acid--CoA ligase (hexadecenoate), peroxisomal | H + CoA + ATP + hexadecenoate => PPi + AMP + Hexadecenoyl-CoA | cytosol | - | fig|267377.1.peg.566 | -
isopentadecanoyl-lipoteichoic acid synthesis (n=24), linked, N-acetylglucosamine substituted | 24 UDP-N-acetylglucosamine + Isopentadecanoyllipoteichoic_acid_n=24__linked__unsubstituted <=> 24 UDP + Isopentadecanoyllipoteichoic_acid_n=24__linked__N-acetyl-D-glucosamine | cytosol | 2.7.8.- | fig|267377.1.peg.1423 | -
rxn04132 | H2O + 5-Hydroxyisourate => CO2 + R-Allantoin | cytosol | - | unknown gene | -
rxn04133 | H2O + 5-Hydroxyisourate => CO2 + Allantoin | cytosol | - | unknown gene | -
adenylate kinase (Inorganic triphosphate) | H + AMP + Triphosphate => ADP + PPi | cytosol | - | unknown gene | -
FMN-dependent monooxygenase (taurine) | O2 + Taurine + FMNH2 => Sulfite + H2O + Aminoacetaldehyde + FMN | cytosol | 1.14.14.5 | fig|267377.1.peg.58 | -
aldehyde dehydrogenase (aminoacetaldehyde, NAD) | H2O + NAD + Aminoacetaldehyde => 2 H + NADH + Glycine | cytosol | - | fig|267377.1.peg.1487 | -
D-Glucose-1-phosphate:riboflavin 5'-phosphotransferase | FMN + (2R,3S,4R,5R)-2,3,4,5,6-pentahydroxyhexanal => Riboflavin + Glucose-1-phosphate | cytosol | 2.7.1.42 | unknown gene | -
LPS heptose kinase I (LPS core synthesis) | ATP + heptosyl-heptosyl-kdo2-lipidA => ADP + phospho-heptosyl-heptosyl-kdo2-lipidA | cytosol | - | unknown gene | -
heptosyltransferase III (LPS core synthesis) | ADP-L-glycero-D-manno-heptose + phospho-heptosyl-heptosyl-kdo2-lipidA => ADP + heptosyl-phospho-heptosyl-heptosyl-kdo2-lipidA | cytosol | - | unknown gene | -
LPS heptose kinase II (LPS core synthesis) | ATP + heptosyl-phospho-heptosyl-heptosyl-kdo2-lipidA => ADP + phospho-heptosyl-phospho-heptosyl-heptosyl-kdo2-lipidA | cytosol | - | unknown gene | -
3-deoxy-D-manno-octulosonic acid transferase III (LPS core biosynthesis) | CMP-KDO + phospho-heptosyl-phospho-heptosyl-heptosyl-kdo2-lipidA => CMP + kdo-phospho-heptosyl-phospho-heptosyl-heptosyl-kdo2-lipidA | cytosol | - | unknown gene | -
rhamnosyltransferase I (LPS core biosynthesis) | dTDP-rhamnose + kdo-phospho-heptosyl-phospho-heptosyl-heptosyl-kdo2-lipidA => dTDP + inner_core_oligosaccharide_lipid_A | cytosol | - | unknown gene | -
glucosyltransferase I (LPS core synthesis) | UDP-glucose + inner_core_oligosaccharide_lipid_A => UDP + glucosyl-inner_core_oligosaccharide_lipid_A | cytosol | - | fig|267377.1.peg.1293 | -
galactosyltransferase I (LPS core synthesis) | UDP-glucose + glucosyl-inner_core_oligosaccharide_lipid_A => UDP + galactosyl-glucosyl-inner_core_oligosaccharide_lipid_A | cytosol | - | unknown gene | -
glucosyltransferase II (LPS core synthesis) | UDP-glucose + galactosyl-glucosyl-inner_core_oligosaccharide_lipid_A => UDP + glucosyl-galactosyl-glucosyl-inner_core_oligosaccharide_lipid_A | cytosol | - | unknown gene | -
glucosyltransferase III (LPS core synthesis) | UDP-glucose + glucosyl-galactosyl-glucosyl-inner_core_oligosaccharide_lipid_A => UDP + glucosyl-glucosyl-galactosyl-glucosyl-inner_core_oligosaccharide_lipid_A | cytosol | - | unknown gene | -
heptosyltransferase IV (LPS core synthesis) | ADP-L-glycero-D-manno-heptose + glucosyl-glucosyl-galactosyl-glucosyl-inner_core_oligosaccharide_lipid_A => ADP + core_oligosaccharide_lipid_A | cytosol | - | fig|267377.1.peg.356 | -
guanylate kinase (GMP:dATP) | dATP + GMP => dADP + GDP | cytosol | - | unknown gene | -
2-octaprenyl-6-methoxyphenol hydroxylase | O2 + 2-Octaprenyl-6-methoxyphenol => H2O + 2-Octaprenyl-6-methoxy-1_4-benzoquinone | cytosol | - | unknown gene | -
Peptidoglycan subunit synthesis | Undecaprenyl-diphospho-N-acetylmuramoyl-N-acetylglucosamine-L-ala-D-glu-meso-2-6-diaminopimeloyl-D-ala-D-ala + Peptidoglycan_polymer_n-1_subunits => Bactoprenyl_diphosphate + Peptidoglycan_polymer_n_subunits | cytosol | - | unknown gene | -
Adenosine 3',5'-bisphosphate 3'(2')-phosphohydrolase | H2O + Adenosine_3-5-bisphosphate => H + Phosphate + AMP | cytosol | 3.1.3.7 | unknown gene | -
2-octaprenylphenol hydroxylase | O2 + 2 2-Octaprenylphenol => 2 2-Octaprenyl-6-hydroxyphenol | cytosol | - | unknown gene | -
2,3-diketo-5-methylthio-1-phosphopentane degradation reaction | 3 H2O + 2 NAD + 2_3-diketo5-methylthio-1-phosphopentane => 5 H + Phosphate + Formate + 2 NADH + 4-methylthio_2-oxobutyrate | cytosol | - | unknown gene | -
PPTT | Isopentenyldiphosphate + pendp => PPi + all-trans-Hexaprenyl_diphosphate | cytosol | 2.5.1.-, 2.5.1.33 | fig|267377.1.peg.45 | -
trans-hexaprenyltranstransferase | Isopentenyldiphosphate + all-trans-Hexaprenyl_diphosphate <=> PPi + all-trans-Heptaprenyl_diphosphate | cytosol | 2.5.1.-, 2.5.1.30 | fig|267377.1.peg.45 | -
rxn12008 | Isopentenyldiphosphate + all-trans-Heptaprenyl_diphosphate => PPi + Farnesylfarnesylgeraniol | cytosol | 2.5.1.- | fig|267377.1.peg.45 | -
APSPTi | Reduced thioredoxin + APS => Oxidized thioredoxin + Sulfite + AMP | cytosol | 1.8.4.10 | fig|267377.1.peg.1681 | -
ADP_glucokinase | ADP + (2R,3S,4R,5R)-2,3,4,5,6-pentahydroxyhexanal <=> D-glucose-6-phosphate + AMP | cytosol | - | - | -
D-Glucose-6-phosphate ketol-isomerase | D-glucose-6-phosphate <=> D-fructose-6-phosphate | cytosol | 5.3.1.9 | fig|267377.1.peg.1295 | -
aconitase | Citrate => H2O + cis-Aconitate | cytosol | - | - | -
aconitase_2 | H2O + cis-Aconitate => D-threo-Isocitrate | cytosol | - | - | -
isocitrate dehydrogenase | NADP + D-threo-Isocitrate => CO2 + NADPH + 2-oxoglutarate | cytosol | - | - | -
fumarate reductase | Fumarate + Menaquinol_8 <=> Succinate + Menaquinone_8 | cytosol | 1.3.99.1 | (fig|267377.1.peg.1277 and fig|267377.1.peg.1067) or fig|267377.1.peg.1277 | -
dihydroorotic acid (menaquinone-8) | Menaquinone_8 + S-Dihydroorotate => Menaquinol_8 + Orotate | cytosol | 1.3.3.1 | fig|267377.1.peg.439 and fig|267377.1.peg.919 | -
fumarate reductase | Fumarate + 2-Demethylmenaquinol_8 <=> Succinate + 2-Demethylmenaquinone_8 | cytosol | 1.3.99.1 | (fig|267377.1.peg.1277 and fig|267377.1.peg.1067) or fig|267377.1.peg.1277 | -
S-adenosylmethione:2-demethylmenaquinone methyltransferase | S-Adenosyl-L-methionine + 2-Demethylmenaquinone_8 => H + Menaquinone_8 + S-Adenosyl-homocysteine | cytosol | - | fig|267377.1.peg.497 | -
S-adenosyl-L-methionine:cobalt-factor-II C20-methyltransferase | S-Adenosyl-L-methionine + Cobalt-precorrin_2 <=> H + S-Adenosyl-homocysteine + Cobalt-precorrin_3 | cytosol | 2.1.1.151 | fig|267377.1.peg.319 | -
S-adenosylmethione:2-demthylmenaquinone methyltransferase (menaquinone 7) | H + S-Adenosyl-homocysteine + Menaquinone_7 => S-Adenosyl-L-methionine + 2dmmq7 | cytosol | - | unknown gene | -
DHNAOT7 | CO2 + NADH + PPi + 2dmmq7 => NAD + all-trans-Heptaprenyl_diphosphate + 1-4-Dihydroxy-2-naphthoate | cytosol | - | unknown gene | -
O-Succinylbenzoyl-CoA 1,4-dihydroxy-2-naphthoate-lyase | CoA + 1-4-Dihydroxy-2-naphthoate => Succinylbenzoyl-CoA | cytosol | 4.1.3.36 | unknown gene | -
Biotin synthase | S-Adenosyl-L-methionine + Dethiobiotin + S => H + L-Methionine + 5'-Deoxyadenosine + BIOT | cytosol | 2.8.1.6 | fig|267377.1.peg.1238 | -
Methyltransferase | Tetrahydropteroyltri-L-glutamate + S-Adenosyl-L-methionine => H + 5-Methyltetrahydropteroyltri-L-glutamate + S-Adenosyl-homocysteine | cytosol | 2.1.1.- | fig|267377.1.peg.401 | -
Trimethylamine N-oxide reductase (demethylmenaquinol 8) | H2O + 2-Demethylmenaquinone_8 + CH33N => H + 2-Demethylmenaquinol_8 + CH33NO | cytosol | - | fig|267377.1.peg.1502 | -
protoporphyrinogen oxidase (anaerobic) | 3 Succinate + Protoporphyrin => 3 Fumarate + ProtoporphyrinogenIX | cytosol | 1.3.3.4 | unknown gene | -